One subsystem of 487521.10 (emmamglass/ProbioticsAndWomensHealth), a genome-scale metabolic model of Mycobacterium intracellulare ATCC 13950: 11 reactions and 11 genes.
The model file names no subsystems; reactions are grouped by the subsystem or pathway that their identifiers have in BiGG, VMH, KEGG or MetaCyc, so a group may be only a fragment of its pathway.
Gene identifiers with a prefix, such as spor:SporoP33_13225, appear to be sequence matches in KEGG and can belong to other species.

1. 5-amino-6-(5-phosphoribitylamino)uracil phosphatase, EC 3.1.3.-, 3.1.3.104
   5-Amino-6--5-phosphoribitylaminouracil + H2O -> 4--1-D-Ribitylamino-5-aminouracil + Phosphate  (cytosol)
   Genes: spor:SporoP33_13225 or erm:EYR00_04730

2. 5-amino-6-(D-ribitylamino)uracil butanedionetransferase, EC 2.5.1.78
   3-4-dihydroxy-2-butanone4-phosphate + 4--1-D-Ribitylamino-5-aminouracil -> 6-7-Dimethyl-8--1-D-ribityllumazine + 2 H2O + Phosphate + H+  (cytosol)
   Genes: mit:OCO_32140

3. 6,7-Dimethyl-8-(1-D-ribityl)lumazine:6,7-dimethyl-8-(1-D-ribityl), EC 2.5.1.9
   H+ + 2 6-7-Dimethyl-8--1-D-ribityllumazine -> Riboflavin + 4--1-D-Ribitylamino-5-aminouracil  (cytosol)
   Genes: mia:OCU_32050

4. ATP:riboflavin 5'-phosphotransferase, EC 2.7.1.26
   ATP + Riboflavin <-> ADP + FMN  (cytosol)
   Genes: sbr:SY1_23010 or myo:OEM_35490

5. ATP:FMN adenylyltransferase, EC 2.7.7.2
   ATP + FMN -> PPi + FAD  (cytosol)
   Genes: sbr:SY1_23010 or mig:Metig_0700 or myo:OEM_35490

6. Fmn Hydrolase, EC 3.1.3.-, 3.1.3.102, 3.1.3.2
   H2O + FMN -> Phosphate + H+ + Riboflavin  (cytosol)
   Genes: erm:EYR00_04730

7. 5-Amino-6-(5-Phosphoribitylamino)Uracil:Nadp+ 1'-Oxidoreductase, EC 1.1.1.193
   NADP + 5-Amino-6--5-phosphoribitylaminouracil <-> NADPH + H+ + 5-Amino-6--5-phosphoribosylaminouracil  (cytosol)
   Genes: mit:OCO_32190 or sco:SCO6058

8. GTP 7,8-8,9-dihydrolase (diphosphate-forming), EC 3.5.4.25
   3 H2O + GTP -> PPi + Formate + 3 H+ + 2,5-Diamino-6-(5'-phosphoribosylamino)-4-pyrimidineone  (cytosol)
   Genes: arn:CGK93_10245 or mid:MIP_04819

9. 2,5-Diamino-6-hydroxy-4-(5-phosphoribosylamino)-pyrimidine 2-aminohydrolase, EC 3.5.4.26
   2,5-Diamino-6-(5'-phosphoribosylamino)-4-pyrimidineone + H2O + H+ -> 5-Amino-6--5-phosphoribosylaminouracil + NH3  (cytosol)
   Genes: mit:OCO_32190

10. 3,4-Dihydroxy-2-butanone 4-phosphate synthase, EC 4.1.99.12
   D-Ribulose5-phosphate -> Formate + H+ + 3-4-dihydroxy-2-butanone4-phosphate  (cytosol)
   Genes: mid:MIP_04819

11. Hydroquinone:oxygen oxidoreductase, EC 1.14.18.1
   O2 + 2 Quinol -> 2 Chinone + 2 H2O  (cytosol)

Genes: sbr:SY1_23010, myo:OEM_35490, mig:Metig_0700, spor:SporoP33_13225, erm:EYR00_04730, mit:OCO_32140, mit:OCO_32190, sco:SCO6058, arn:CGK93_10245, mid:MIP_04819, mia:OCU_32050

Subsystem: Riboflavin metabolism